Amino sugar and nucleotide sugar metabolism - Ralstonia solanacearum UY031
KEGG pathway rsy00520
Organism: Ralstonia solanacearum UY031 (Prokaryotes > Bacteria > Betaproteobacteria > Ralstonia)
Genes are placed on KEGG's reference pathway by orthology. The organism may not use every step.
Only part of this genome's gene assignments is listed here.
Class: Metabolism > Glycan biosynthesis and metabolism

UDP-MurNAc biosynthesis, Fru-6P => UDP-MurNAc (module M00995, complete in this genome):
1) D-Fructose 6-phosphate => D-Glucosamine 6-phosphate. L-Glutamine + D-Fructose 6-phosphate <=> L-Glutamate + D-Glucosamine 6-phosphate (R00768, EC 2.6.1.16). Catalysed by glutamine---fructose-6-phosphate transaminase (isomerizing): glmS (RSUY_30700).
2) D-Glucosamine 6-phosphate <=> alpha-D-Glucosamine 1-phosphate. alpha-D-Glucosamine 1-phosphate <=> D-Glucosamine 6-phosphate (R02060, EC 5.4.2.10). Catalysed by phosphoglucosamine mutase: glmM (RSUY_21960).
3) alpha-D-Glucosamine 1-phosphate => N-Acetyl-alpha-D-glucosamine 1-phosphate. Acetyl-CoA + alpha-D-Glucosamine 1-phosphate <=> CoA + N-Acetyl-alpha-D-glucosamine 1-phosphate (R05332, EC 2.3.1.157). Catalysed by bifunctional UDP-N-acetylglucosamine pyrophosphorylase / glucosamine-1-phosphate N-acetyltransferase: RSUY_30710.
4) N-Acetyl-alpha-D-glucosamine 1-phosphate => UDP-N-acetyl-alpha-D-glucosamine. UTP + N-Acetyl-alpha-D-glucosamine 1-phosphate <=> Diphosphate + UDP-N-acetyl-alpha-D-glucosamine (R00416, EC 2.7.7.23). Catalysed by bifunctional UDP-N-acetylglucosamine pyrophosphorylase / glucosamine-1-phosphate N-acetyltransferase: RSUY_30710.
5) UDP-N-acetyl-alpha-D-glucosamine => UDP-N-acetyl-3-(1-carboxyvinyl)-D-glucosamine. Reaction R00660.
6) UDP-N-acetyl-3-(1-carboxyvinyl)-D-glucosamine => UDP-N-acetylmuramate. UDP-N-acetylmuramate + NAD+ <=> UDP-N-acetyl-3-(1-carboxyvinyl)-D-glucosamine + NADH + H+ (R03191, EC 1.3.1.98). Catalysed by UDP-N-acetylmuramate dehydrogenase: RSUY_26180. Alternatively: UDP-N-acetylmuramate + NADP+ <=> UDP-N-acetyl-3-(1-carboxyvinyl)-D-glucosamine + NADPH + H+ (R03192, EC 1.3.1.98). Catalysed by UDP-N-acetylmuramate dehydrogenase: RSUY_26180.

UDP-Glc biosynthesis, Glc => UDP-Glc (module M00549, complete in this genome):
1) alpha-D-Glucose => alpha-D-Glucose 6-phosphate. ATP + alpha-D-Glucose <=> ADP + alpha-D-Glucose 6-phosphate (R01786, EC 2.7.1.2). Catalysed by glucokinase: glk (RSUY_45390).
2) alpha-D-Glucose 6-phosphate <=> D-Glucose 1-phosphate. D-Glucose 1-phosphate <=> alpha-D-Glucose 6-phosphate (R00959, EC 5.4.2.2). Catalysed by phosphomannomutase / phosphoglucomutase: algC (RSUY_09080).
3) D-Glucose 1-phosphate <=> UDP-glucose. UTP + D-Glucose 1-phosphate <=> Diphosphate + UDP-glucose (R00289, EC 2.7.7.9). Catalysed by UTP--glucose-1-phosphate uridylyltransferase: gtaB_1 (RSUY_12180), gtaB_2 (RSUY_32160).

UDP-MurNAc biosynthesis, anhMurNAc => UDP-MurNAc (module M00996, complete in this genome):
1) 1,6-Anhydro-N-acetyl-beta-muramate => N-Acetylmuramic acid 6-phosphate. Reaction R12755.
2) N-Acetylmuramic acid 6-phosphate => N-Acetylmuramate. N-Acetylmuramic acid 6-phosphate + H2O <=> N-Acetylmuramate + Orthophosphate (R11785, EC 3.1.3.105). Catalysed by N-acetyl-D-muramate 6-phosphate phosphatase: gph_1 (RSUY_10950).
3) N-Acetylmuramate => N-Acetylmuramic acid alpha-1-phosphate. Reaction R11024.
4) N-Acetylmuramic acid alpha-1-phosphate => UDP-N-acetylmuramate. N-Acetylmuramic acid alpha-1-phosphate + UTP <=> UDP-N-acetylmuramate + Diphosphate (R11025, EC 2.7.7.99). Catalysed by N-acetyl-alpha-D-muramate 1-phosphate uridylyltransferase: rmlA_2 (RSUY_27510).

Further reactions:
* UDP-glucose => UDP-glucuronate. UDP-glucose + H2O + 2 NAD+ <=> UDP-glucuronate + 2 NADH + 2 H+ (R00286, EC 1.1.1.22). Catalysed by UDPglucose 6-dehydrogenase: tuaD (RSUY_11110).
* D-Mannose 6-phosphate <=> D-Mannose 1-phosphate (R01818, EC 5.4.2.8). Catalysed by phosphomannomutase / phosphoglucomutase: algC.
* UDP-glucose <=> UDP-alpha-D-galactose (R00291, EC 5.1.3.2). Catalysed by UDP-glucose 4-epimerase: lnpD (RSUY_43120).
* UDP-N-acetyl-alpha-D-glucosamine <=> UDP-N-acetyl-D-mannosamine (R00420, EC 5.1.3.14). Catalysed by UDP-N-acetylglucosamine 2-epimerase (non-hydrolysing): wecB_1 (RSUY_37590), wecB_2 (RSUY_41750).
* Chitin => N-Acetyl-D-glucosamine. Chitin + H2O <=> N-Acetyl-D-glucosamine + Chitin (R01206, EC 3.2.1.14). Catalysed by chitinase: chiA (RSUY_36150).
* Chitin => Chitobiose. Chitin + H2O <=> Chitobiose + Chitin (R02334, EC 3.2.1.14). Catalysed by chitinase: chiA.
* alpha-D-Glucose 6-phosphate <=> beta-D-Fructose 6-phosphate (R02740, EC 5.3.1.9). Catalysed by glucose-6-phosphate isomerase: pgi (RSUY_20360).
* alpha-D-Glucose 6-phosphate <=> D-Fructose 6-phosphate (R13199, EC 5.3.1.9). Catalysed by glucose-6-phosphate isomerase: pgi.
* D-Glucose 1-phosphate => dTDP-glucose. dTTP + D-Glucose 1-phosphate <=> Diphosphate + dTDP-glucose (R02328, EC 2.7.7.24). Catalysed by glucose-1-phosphate thymidylyltransferase: rmlA_1 (RSUY_09010).
* D-Mannose => D-Mannose 6-phosphate. Protein N(pi)-phospho-L-histidine + D-Mannose <=> Protein histidine + D-Mannose 6-phosphate (R02630, EC 2.7.1.191). Catalysed by mannose PTS system EIIA component: manX (RSUY_29280).
* D-Fructose => D-Fructose 6-phosphate. ATP + D-Fructose <=> ADP + D-Fructose 6-phosphate (R00760, EC 2.7.1.4). Catalysed by fructokinase: kdgK_1 (RSUY_42630).

Modules complete in this genome:
* UDP-Glc biosynthesis, Glc => UDP-Glc (M00549)
* UDP-GlcNAc biosynthesis, prokaryotes, Fru-6P => UDP-GlcNAc (M00909)
* UDP-MurNAc biosynthesis, Fru-6P => UDP-MurNAc (M00995)
* UDP-MurNAc biosynthesis, anhMurNAc => UDP-MurNAc (M00996)
